Lipopolysaccharide Biosynthesis / Recycling in an organism or community that the file does not name
Subsystem of PS_utrecht_gapfilled_RCH2-oxoglutarate (NJPBioInfoProjects/bf768_final_project_psimiae_database), a genome-scale metabolic model of an organism or community that the file does not name. It holds 12 reactions and 1 gene.
The model file names no subsystems; reactions are grouped by the subsystem or pathway that their identifiers have in BiGG, VMH, KEGG or MetaCyc, so a group may be only a fragment of its pathway.

reaction | equation | compartment | EC | gene rule | PMID
rxn09022_c0: O16 antigen polymerase (periplasm) | 2 O16 antigen undecaprenyl diphosphate <-> Bactoprenyl diphosphate + (O16 antigen)x2 undecaprenyl diphosphate | cytosol | - | PS417_25060 | -
rxn09023_c0: O16 antigen polymerase (periplasm) | (O16 antigen)x2 undecaprenyl diphosphate + O16 antigen undecaprenyl diphosphate <-> Bactoprenyl diphosphate + (O16 antigen)x3 undecaprenyl diphosphate | cytosol | - | PS417_25060 | -
rxn08708_c0: LPS heptose kinase I (LPS core synthesis) | ATP + heptosyl-heptosyl-kdo2-lipidA -> 4 H+ + phospho-heptosyl-heptosyl-kdo2-lipidA + ADP | cytosol | - | - | -
rxn08712_c0: heptosyltransferase III (LPS core synthesis) | phospho-heptosyl-heptosyl-kdo2-lipidA + ADP-L-glycero-D-manno-heptose -> ADP + heptosyl-phospho-heptosyl-heptosyl-kdo2-lipidA | cytosol | - | - | -
rxn08709_c0: LPS heptose kinase II (LPS core synthesis) | ATP + heptosyl-phospho-heptosyl-heptosyl-kdo2-lipidA -> H+ + phospho-heptosyl-phospho-heptosyl-heptosyl-kdo2-lipidA + ADP | cytosol | - | - | -
rxn08954_c0: 3-deoxy-D-manno-octulosonic acid transferase III (LPS core biosynthesis) | CMP-KDO + phospho-heptosyl-phospho-heptosyl-heptosyl-kdo2-lipidA -> H+ + kdo-phospho-heptosyl-phospho-heptosyl-heptosyl-kdo2-lipidA + CMP | cytosol | - | - | -
rxn09225_c0: rhamnosyltransferase I (LPS core biosynthesis) | dTDP-rhamnose + kdo-phospho-heptosyl-phospho-heptosyl-heptosyl-kdo2-lipidA + 4 H+ -> dTDP + inner core oligosaccharide lipid A | cytosol | - | - | -
rxn08618_c0: glucosyltransferase I (LPS core synthesis) | UDP-glucose + inner core oligosaccharide lipid A -> UDP + glucosyl-inner core oligosaccharide lipid A + 4 H+ | cytosol | - | - | -
rxn08583_c0: galactosyltransferase I (LPS core synthesis) | glucosyl-inner core oligosaccharide lipid A + UDP-glucose -> UDP + galactosyl-glucosyl-inner core oligosaccharide lipid A | cytosol | - | - | -
rxn08619_c0: glucosyltransferase II (LPS core synthesis) | UDP-glucose + galactosyl-glucosyl-inner core oligosaccharide lipid A -> glucosyl-galactosyl-glucosyl-inner core oligosaccharide lipid A + UDP | cytosol | - | - | -
rxn08620_c0: glucosyltransferase III (LPS core synthesis) | UDP-glucose + glucosyl-galactosyl-glucosyl-inner core oligosaccharide lipid A -> UDP + glucosyl-glucosyl-galactosyl-glucosyl-inner core oligosaccharide lipid A | cytosol | - | - | -
rxn08713_c0: heptosyltransferase IV (LPS core synthesis) | ADP-L-glycero-D-manno-heptose + glucosyl-glucosyl-galactosyl-glucosyl-inner core oligosaccharide lipid A -> ADP + core oligosaccharide lipid A | cytosol | - | - | -